Purine synthesis in Streptococcus mutans W6
Subsystem of AGORA2 Streptococcus mutans W6, a genome-scale metabolic model of Streptococcus mutans W6, version 2.01. It holds 11 reactions and 11 genes.

reaction | equation | compartment | EC | gene rule | PMID
ADSL1r: adenylsuccinate lyase | N6-(1,2-Dicarboxyethyl)-AMP ⇌ AMP + Fumarate | cytosol | 4.3.2.2 | (WP_002266375.1 or SMU78_RS05235) or (SMU78_RS05235 or WP_002266375.1) | -
ADSL2r: adenylosuccinate lyase | (S)-2-[5-Amino-1-(5-phospho-D-ribosyl)imidazole-4-carboxamido]succinate ⇌ 5-Amino-1-(5-Phospho-D-ribosyl)imidazole-4-carboxamide + Fumarate | cytosol | 4.3.2.2 | (SMU78_RS05235 or WP_002266375.1) or (WP_002266375.1 or SMU78_RS05235) | -
AICART: Phosphoribosylaminoimidazolecarboxamide Formyltransferase | 10-Formyltetrahydrofolate + 5-Amino-1-(5-Phospho-D-ribosyl)imidazole-4-carboxamide ⇌ 5-Formamido-1-(5-phospho-D-ribosyl)imidazole-4-carboxamide + 5,6,7,8-Tetrahydrofolate | cytosol | 2.1.2.3 | 857122.3.1372_12.peg | -
IMPC: IMP Cyclohydrolase | H2O + IMP ⇌ 5-Formamido-1-(5-phospho-D-ribosyl)imidazole-4-carboxamide | cytosol | 2.1.2.3, 3.5.4.10 | 857122.3.1372_12.peg | -
GLUPRT: Glutamine Phosphoribosyldiphosphate Amidotransferase | L-glutamine + H2O + 5-Phospho-alpha-D-ribose 1-diphosphate → L-glutamate + Diphosphate + 5-Phospho-beta-D-ribosylamine | cytosol | 2.4.2.14 | 857122.3.1376.peg | -
PRAGS: phosphoribosylglycinamide synthetase | ATP + Glycine + 5-Phospho-beta-D-ribosylamine → ADP + N1-(5-Phospho-D-ribosyl)glycinamide + H+ + phosphate | cytosol | 6.3.4.13 | 857122.3.888.peg | -
GARFTi: phosphoribosylglycinamide formyltransferase, irreversible | 10-Formyltetrahydrofolate + N1-(5-Phospho-D-ribosyl)glycinamide → N2-Formyl-N1-(5-phospho-D-ribosyl)glycinamide + H+ + 5,6,7,8-Tetrahydrofolate | cytosol | 2.1.2.2 | 857122.3.1374_3.peg | -
PRFGS: Phosphoribosylformylglycinamidine Synthase | ATP + N2-Formyl-N1-(5-phospho-D-ribosyl)glycinamide + L-glutamine + H2O → ADP + 2-(Formamido)-N1-(5-phospho-D-ribosyl)acetamidine + L-glutamate + H+ + phosphate | cytosol | 6.3.5.3 | 857122.3.1378_5_6.peg or 857122.3.1378_5_6.peg | -
PRAIS: phosphoribosylaminoimidazole synthase | ATP + 2-(Formamido)-N1-(5-phospho-D-ribosyl)acetamidine → ADP + 5-amino-1-(5-phospho-D-ribosyl)imidazole + 2 H+ + phosphate | cytosol | 6.3.3.1 | 857122.3.1375_8.peg | -
AIRC4: Phosphoribosylaminoimidazole carboxylase | 5-amino-1-(5-phospho-D-ribosyl)imidazole + ATP + Bicarbonate → 5-amino-1-(5-phospho-D-ribosyl)imidazole-4-carboxylate + ADP + H+ + phosphate | cytosol | 4.1.1.21 | 857122.3.885_9.peg or 857122.3.886_22.peg | -
PRASCSi: phosphoribosylaminoimidazolesuccinocarboxamide synthase | 5-amino-1-(5-phospho-D-ribosyl)imidazole-4-carboxylate + L-aspartate + ATP → (S)-2-[5-Amino-1-(5-phospho-D-ribosyl)imidazole-4-carboxamido]succinate + ADP + H+ + phosphate | cytosol | 6.3.2.6 | 857122.3.1379_10.peg | -

Genes: WP_002266375.1, SMU78_RS05235, 857122.3.1372_12.peg, 857122.3.885_9.peg, 857122.3.886_22.peg, 857122.3.1374_3.peg, 857122.3.1376.peg, 857122.3.888.peg, 857122.3.1375_8.peg, 857122.3.1379_10.peg, 857122.3.1378_5_6.peg